Tryptophan metabolism in Staphylococcus simulans ACS-120-V-Sch1
Subsystem of AGORA 1.03 Staphylococcus simulans ACS-120-V-Sch1, a genome-scale metabolic model of Staphylococcus simulans ACS-120-V-Sch1. It holds 10 reactions and 12 genes.

1. Acetyl Coenzyme A C-Acetyltransferase (ACACT1r), EC 2.3.1.9
   2 Acetyl-CoA <-> Acetoacetyl-CoA + CoA  (cytosol)
   Genes: (g.28050.CDS.539 or g.28050.CDS.253) or (g.28050.CDS.539 or g.28050.CDS.253)

2. anthranilate synthase (ANS), EC 4.1.3.27
   chorismate + L-glutamine -> anthranilate + L-glutamate(1-) + H+ + pyruvate  (cytosol)
   Genes: 883166.5.peg.1356 or 883166.5.peg.1357 or 883166.5.peg.1358

3. anthranilate phosphoribosyltransferase (ANPRT), EC 2.4.2.18
   anthranilate + 5-Phospho-alpha-D-ribose 1-diphosphate -> Diphosphate + N-(5-Phospho-D-ribosyl)anthranilate  (cytosol)
   Genes: 883166.5.peg.1359

4. phosphoribosylanthranilate isomerase (PRAI), EC 5.3.1.24
   N-(5-Phospho-D-ribosyl)anthranilate <-> 1-(2-Carboxyphenylamino)-1-deoxy-D-ribulose 5-phosphate  (cytosol)
   Genes: 883166.5.peg.1361

5. indole-3-glycerol-phosphate synthase (IGPS), EC 4.1.1.48
   1-(2-Carboxyphenylamino)-1-deoxy-D-ribulose 5-phosphate + H+ -> C-(3-Indolyl)-glycerol 3-phosphate + CO2 + H2O  (cytosol)
   Genes: 883166.5.peg.1360

6. tryptophan synthase (indoleglycerol phosphate) (TRPS1), EC 4.2.1.20
   C-(3-Indolyl)-glycerol 3-phosphate + L-serine -> Glyceraldehyde 3-phosphate + H2O + L-tryptophan  (cytosol)
   Genes: 883166.5.peg.1362 or 883166.5.peg.1363

7. tryptophan transaminase (TRPTA), EC 2.6.1.27
   2-Oxoglutarate + L-tryptophan <-> L-glutamate(1-) + Indolepyruvate  (cytosol)
   Genes: 883166.5.peg.909 or 883166.5.peg.1984

8. tryptophan synthase (indoleglycerol phosphate) (TRPS3), EC 4.1.2.8, 4.2.1.20
   C-(3-Indolyl)-glycerol 3-phosphate -> Glyceraldehyde 3-phosphate + Indole  (cytosol)
   Genes: 883166.5.peg.1362 or 883166.5.peg.1363

9. tryptophan synthase (indole) (TRPS2), EC 4.2.1.122, 4.2.1.20
   Indole + L-serine -> H2O + L-tryptophan  (cytosol)
   Genes: 883166.5.peg.1362 or 883166.5.peg.1363

10. anthranilate synthase 2 (ANS2), EC 4.1.3.27
   chorismate + Ammonium -> anthranilate + H2O + H+ + pyruvate  (cytosol)
   Genes: 883166.5.peg.1356 or 883166.5.peg.1357 or 883166.5.peg.1358